Pentose phosphate pathway in an organism or community that the file does not name
Subsystem of Model Exported from COBRA Toolbox (emilpaulitz/PCM), a genome-scale metabolic model of an organism or community that the file does not name. It holds 10 reactions and 4 genes.

reaction | equation | compartment | EC | gene rule | PMID
6PGL_h: 6-Phosphogluconolactonase | H2O, water + Glucono-delta-lactone-6-phosphate + 0.00244887 prot_G01493 => H+, proton + 6-Phospho-D-gluconate | chloroplast | 3.1.1.31 | ATTul_0_5G31020 | -
R00756_EXP_1: ATP:D-fructose-6-phosphate 1-phosphotransferase | Adenosine 5-triphosphate + H+, proton + D-Fructose 6-phosphate + 0.226403 prot_G00439 => Adenosine 5-diphosphate + Fructose 1,6-bisphosphate | chloroplast | 2.7.1.11 | ATTul_0_2G22310 | -
R00756_EXP_2: ATP:D-fructose-6-phosphate 1-phosphotransferase | Adenosine 5-triphosphate + H+, proton + D-Fructose 6-phosphate + 0.226306 prot_G01478 => Adenosine 5-diphosphate + Fructose 1,6-bisphosphate | chloroplast | 2.7.1.11 | ATTul_0_5G59900 | -
R01057_REV: D-Ribose 1,5-phosphomutase (reversible) | 2 H+, proton + D-Ribose 5-phosphate + 0.0474518 prot_Q9SCY0 => alpha-D-Ribose 1-phosphate | chloroplast | 5.4.2.2 | At5g51820 | -
R01057: D-Ribose 1,5-phosphomutase | alpha-D-Ribose 1-phosphate + 0.0474518 prot_Q9SCY0 => 2 H+, proton + D-Ribose 5-phosphate | chloroplast | 5.4.2.2 | At5g51820 | -
R01058: D-glyceraldehyde 3-phosphate:NADP+ oxidoreductase | H2O, water + NADP+ + Glyceraldehyde 3-phosphate + 0.447474 prot_standard => NADPH + 2 H+, proton + 3-Phosphoglycerate | chloroplast | 1.2.1.9, 1.2.1.90 | - | -
R01520: beta-D-glucose:NAD+ 1-oxoreductase | beta-D-Glucose + NAD+ + 0.447474 prot_standard => NADH + H+, proton + D-Glucono-1,5-lactone | chloroplast | 1.1.1.47 | - | -
R01519: D-glucono-1,5-lactone lactonohydrolase | H2O, water + D-Glucono-1,5-lactone + 0.447474 prot_standard => D-Gluconic acid | chloroplast | 3.1.1.17 | - | -
R01737: ATP:D-gluconate 6-phosphotransferase | Adenosine 5-triphosphate + D-Gluconic acid + 0.447474 prot_standard => Adenosine 5-diphosphate + 2 H+, proton + 6-Phospho-D-gluconate | chloroplast | 2.7.1.12 | - | -
R01521: beta-D-glucose:NADP+ 1-oxoreductase | NADP+ + beta-D-Glucose + 0.447474 prot_standard => NADPH + H+, proton + D-Glucono-1,5-lactone | chloroplast | 1.1.1.47 | - | -